AGORA2 Escherichia coli FDA504: NAD metabolism
Organism: Escherichia coli FDA504
20 reactions and 26 genes.

1. L-aspartate oxidase (ASPO1), EC 1.4.3.16
   L-aspartate + Water + O2 → Hydrogen peroxide + Ammonium + Oxaloacetate  (cytosol)
   Genes: WP_001094279.1 or BC21_RS08265
   MetaNetX MNXR81763

2. L-aspartate oxidase (ASPO5), EC 1.4.3.16
   L-aspartate + Fumarate → proton + Iminoaspartate + Succinate  (cytosol)

3. quinolinate synthase (QULNS), EC 4.1.99.-
   Dihydroxyacetone phosphate + Iminoaspartate → 2 Water + hydrogenphosphate + quinolinate(2-)  (cytosol)
   Genes: 1005470.3.1032.peg
   MetaNetX MNXR84092

4. Nicotinate-Nucleotide Diphosphorylase (Carboxylating) (NNDPR), EC 2.4.2.19
   2 proton + 5-Phospho-alpha-D-ribose 1-diphosphate + quinolinate(2-) → Carbon dioxide + Nicotinate D-ribonucleotide + Diphosphate  (cytosol)
   Genes: 1005470.3.318.peg
   Rhea 12736; KEGG R03348; MetaNetX MNXR101980

5. Nicotinate-Nucleotide Adenylyltransferase (NNATr), EC 2.7.7.1, 2.7.7.18
   ATP + proton + Nicotinate D-ribonucleotide → Deamino-NAD+ + Diphosphate  (cytosol)
   Genes: 1005470.3.922.peg
   Rhea 22863; KEGG R03005; MetaNetX MNXR101978

6. NAD synthase (nh3) (NADS1), EC 6.3.1.5, 6.3.5.1
   ATP + Deamino-NAD+ + Ammonium → AMP + proton + Nicotinamide adenine dinucleotide + Diphosphate  (cytosol)
   Genes: 1005470.3.2466.peg
   Rhea 21191; KEGG R00189; MetaNetX MNXR101897

7. NAD Synthase (Glutamine-Hydrolysing) (NADS2), EC 6.3.5.1
   ATP + Deamino-NAD+ + L-glutamine + Water → AMP + L-glutamate + proton + Nicotinamide adenine dinucleotide + Diphosphate  (cytosol)
   Genes: WP_000970087.1
   Rhea 24387; KEGG R00257; MetaNetX MNXR97678

8. Nicotinate-nucleotide dimethylbenzimidazole phosphoribosyltransferase (NNDMBRT), EC 2.4.2.21
   5,6-Dimethylbenzimidazole + Nicotinate D-ribonucleotide → N1-(5-Phospho-alpha-D-ribosyl)-5,6-dimethylbenzimidazole + proton + Nicotinate  (cytosol)
   Genes: BC21_RS11420 or WP_001193830.1
   MetaNetX MNXR3837

9. NAPRTase (NAPRT), EC 2.4.2.11
   proton + Nicotinate + 5-Phospho-alpha-D-ribose 1-diphosphate → Nicotinate D-ribonucleotide + Diphosphate  (cytosol)
   Genes: BC21_RS18450 or WP_001301736.1
   MetaNetX MNXR101910

10. Nicotinate D-Ribonucleotide Phosphohydrolase (NT5C), EC 3.1.3.-, 3.1.3.5
   Water + Nicotinate D-ribonucleotide → Nicotinate D-ribonucleoside + hydrogenphosphate  (cytosol)
   Genes: BC21_RS20840
   Rhea 30938; KEGG R03346; MetaNetX MNXR102027

11. nucleotide phosphatase (NP1_r), EC 2.4.2.1
   proton + Nicotinate + alpha-D-Ribose 1-phosphate ⇌ Nicotinate D-ribonucleoside + hydrogenphosphate  (cytosol)
   Genes: BC21_RS23390 or WP_000224877.1
   MetaNetX MNXR3856

12. L-aspartate oxidase (ASPO6), EC 1.4.3.16
   L-aspartate + O2 → Hydrogen peroxide + proton + Iminoaspartate  (cytosol)
   Genes: 1005470.3.3504.peg
   MetaNetX MNXR81767

13. NAD Kinase (NADK), EC 2.7.1.23
   ATP + Nicotinamide adenine dinucleotide → ADP + proton + Nicotinamide adenine dinucleotide phosphate  (cytosol)
   Genes: BC21_RS08105
   Rhea 18632; KEGG R00104; MetaNetX MNXR101882

14. NAD kinase (dTTP) (NADK2), EC 2.7.1.23
   dTTP + Nicotinamide adenine dinucleotide → dTDP + proton + Nicotinamide adenine dinucleotide phosphate  (cytosol)
   Genes: BC21_RS08105
   MetaNetX MNXR94325

15. NADP phosphatase (NADPPPS), EC 3.1.3.-, 3.1.3.1, 3.1.3.2
   Water + Nicotinamide adenine dinucleotide phosphate → Nicotinamide adenine dinucleotide + hydrogenphosphate  (cytosol)
   Genes: WP_001302045.1

16. nicotinamide-nucleotide adenylyltransferase (NMNAT), EC 2.7.7.1, 2.7.7.18
   ATP + proton + NMN → Nicotinamide adenine dinucleotide + Diphosphate  (cytosol)
   Genes: BC21_RS23365 or BC21_RS20125
   Rhea 21363; KEGG R00137; MetaNetX MNXR95841

17. NMN phosphatase (NMNPH), EC 3.1.3.2
   ADP + proton + NMN → ATP + N-Ribosylnicotinamide  (cytosol)
   Genes: BC21_RS23365 or BC21_RS23195
   MetaNetX MNXR4644

18. Purine-Nucleoside Phosphorylase (PNP), EC 2.4.2.-, 2.4.2.1
   hydrogenphosphate + N-Ribosylnicotinamide ⇌ proton + Nicotinamide + alpha-D-Ribose 1-phosphate  (cytosol)
   Genes: BC21_RS23390 or WP_000224877.1
   KEGG R02294; MetaNetX MNXR103048

19. nicotinamidase (NNAM), EC 3.5.1.19
   Water + Nicotinamide → Nicotinate + Ammonium  (cytosol)
   Genes: BC21_RS12725
   MetaNetX MNXR83458

20. NAD(P) transhydrogenase (B-specific) (THD1), EC 1.6.1.1
   Nicotinamide adenine dinucleotide + Nicotinamide adenine dinucleotide phosphate - reduced ⇌ Nicotinamide adenine dinucleotide - reduced + Nicotinamide adenine dinucleotide phosphate  (cytosol)
   Genes: (WP_001120807.1 or BC21_RS01495) or BC21_RS13530 or (WP_000014036.1 or BC21_RS13535)
   MetaNetX MNXR3771